AGORA2 Streptococcus agalactiae STIR CD 01: Heme synthesis
Organism: Streptococcus agalactiae STIR CD 01
7 reactions and 1 gene.

1. Ferrochelatase, Cytosol
   Fe2+ + Protoporphyrin → 2 H+ + Protoheme  (cytosol)
   MetaNetX MNXR70157

2. glutamate-1-semialdehyde aminotransferase, EC 5.4.3.8
   L-Glutamate 1-semialdehyde ⇌ 5-Amino-4-oxopentanoate  (cytosol)
   MetaNetX MNXR2422

3. Porphobilinogen Synthase, EC 4.2.1.24
   2 5-Amino-4-oxopentanoate → 2 H2O + H+ + Porphobilinogen  (cytosol)
   Rhea 24067; KEGG R00036; MetaNetX MNXR103095

4. Hydroxymethylbilane Synthase, EC 2.5.1.61, 4.3.1.8
   H2O + 4 Porphobilinogen → Hydroxymethylbilane + 4 Ammonium  (cytosol)
   Rhea 13188; KEGG R00084; MetaNetX MNXR100658

5. Uroporphyrinogen-Iii Synthase, EC 4.2.1.75
   Hydroxymethylbilane → H2O + Uroporphyrinogen III  (cytosol)
   KEGG R03165; MetaNetX MNXR105139

6. Uroporphyrinogen Decarboxylase (Uroporphyrinogen Iii), EC 4.1.1.37
   4 H+ + Uroporphyrinogen III → 4 CO2 + Coproporphyrinogen III  (cytosol)
   KEGG R03197; MetaNetX MNXR105140

7. Coproporphyrinogen Oxidase (O2 Required), EC 1.3.3.3
   Coproporphyrinogen III + 2 H+ + O2 → 2 CO2 + 2 H2O + Protoporphyrinogen IX  (cytosol)
   Genes: SAG0120_RS0102400
   Rhea 18260; KEGG R03220; MetaNetX MNXR96880